Cardiolipin Biosynthesis CL(13:0/i-16:0/i-21:0/i-24:0) (SMP0198232)

Organism: Homo sapiens
Category: Metabolite Pathway / Metabolic

Summary:
Cardiolipin (CL) is an important component of the inner mitochondrial membrane where it constitutes about 20% of the total lipid composition. It is essential for the optimal function of numerous enzymes that are involved in mitochondrial energy metabolism (Wikipedia). Cardiolipin biosynthesis occurs mainly in the mitochondria, but there also exists an alternative synthesis route for CDP-diacylglycerol that takes place in the endoplasmic reticulum. This second route may supplement this pathway. All membrane-localized enzymes are coloured dark green in the image. First, dihydroxyacetone phosphate (or glycerone phosphate) from glycolysis is used by the cytosolic enzyme glycerol-3-phosphate dehydrogenase [NAD(+)] to synthesize sn-glycerol 3-phosphate. Second, the mitochondrial outer membrane enzyme glycerol-3-phosphate acyltransferase esterifies an acyl-group to the sn-1 position of sn-glycerol 3-phosphate to form 1-acyl-sn-glycerol 3-phosphate (lysophosphatidic acid or LPA). Third, the enzyme 1-acyl-sn-glycerol-3-phosphate acyltransferase converts LPA into phosphatidic acid (PA or 1,2-diacyl-sn-glycerol 3-phosphate) by esterifying an acyl-group to the sn-2 position of the glycerol backbone. PA is then transferred to the inner mitochondrial membrane to continue cardiolipin synthesis. Fourth, magnesium-dependent phosphatidate cytidylyltransferase catalyzes the conversion of PA into CDP-diacylglycerol. Fifth, CDP-diacylglycerol--glycerol-3-phosphate 3-phosphatidyltransferase synthesizes phosphatidylglycerophosphate (PGP). Sixth, phosphatidylglycerophosphatase and protein-tyrosine phosphatase dephosphorylates PGP to form phosphatidylglycerol (PG). Last, cardiolipin synthase catalyzes the synthesis of cardiolipin by transferring a phosphatidyl group from a second CDP-diacylglycerol to PG. It requires a divalent metal cation cofactor.

Reactions among these elements:
1. Dihydroxyacetone phosphate + NADH => Glycerol 3-phosphate + NAD; enzyme: Glycerol-3-phosphate dehydrogenase [NAD(+)], cytoplasmic (GPD1)

Proteins:
Glycerol-3-phosphate dehydrogenase [NAD(+)], cytoplasmic (GPD1, P21695); 1-Acyl-sn-glycerol-3-phosphate acyltransferase epsilon (AGPAT5, Q9NUQ2); Phosphatidate cytidylyltransferase 2 (CDS2, O95674); CDP-diacylglycerol--glycerol-3-phosphate 3-phosphatidyltransferase, mitochondrial (PGS1, Q32NB8); Phosphatidylglycerophosphatase and protein-tyrosine phosphatase 1 (PTPMT1, Q8WUK0); Cardiolipin synthase (CRLS1, Q9UJA2); Glycerol-3-phosphate acyltransferase

Genes in the diagram:
GPAM

Metabolites:
CDP-DG(i-21:0/i-24:0); Coenzyme A; Cytidine monophosphate; Cytidine triphosphate; Dihydroxyacetone phosphate; Glycerol 3-phosphate; Hydrogen Ion; Isohexadecanoyl-CoA; NAD; NADH; PG(16:0/16:0); Phosphate; Pyrophosphate; Tridecanoyl-CoA; Water

References:
PMID 16678169, PMID 21173190, PMID 22409430, PMID 18238778, PMID 16460752, PMID 24549054, PMID 7772607, PMID 14702039, PMID 17974005